One subsystem of Shewanella_pealeana_ATCC_700345_SEED_model (yw595/SEED), a genome-scale metabolic model of Shewanella pealeana ATCC 700345: 8 reactions and 9 genes.

1. chorismate pyruvate-lyase (4-hydroxybenzoate-forming), EC 4.1.3.40
   Chorismate → Pyruvate + 4-Hydroxybenzoate  (cytosol)
   Genes: peg.4328

2. Hydroxybenzoate octaprenyltransferase, EC 2.5.1.-
   4-Hydroxybenzoate + Farnesylfarnesylgeraniol → PPi + 3-Octaprenyl-4-hydroxybenzoate  (cytosol)
   Genes: peg.483

3. Octaprenyl-hydroxybenzoate decarboxylase, EC 4.1.1.-
   H+ + 3-Octaprenyl-4-hydroxybenzoate → CO2 + 2-Octaprenylphenol  (cytosol)
   Genes: (peg.539) or (peg.713)

4. rxn03394, EC 1.14.13.-
   NADPH + O2 + H+ + 2-Octaprenylphenol → H2O + NADP + 2-Octaprenyl-6-hydroxyphenol  (cytosol)
   Genes: peg.3952

5. 2-octaprenyl-6-hydroxyphenol methylase, EC 2.1.1.64
   S-Adenosyl-L-methionine + 2-Octaprenyl-6-hydroxyphenol ⇌ S-Adenosyl-homocysteine + H+ + 2-Octaprenyl-6-methoxyphenol  (cytosol)
   Genes: peg.2150

6. 2-octaprenyl-6-methoxyphenol hydroxylase
   O2 + 2-Octaprenyl-6-methoxyphenol → H2O + 2-Octaprenyl-6-methoxy-1,4-benzoquinone  (cytosol)
   Genes: peg.3449

7. rxn03397, EC 2.1.1.-
   S-Adenosyl-L-methionine + 2-Octaprenyl-6-methoxy-1,4-benzoquinone → S-Adenosyl-homocysteine + H+ + 2-Octaprenyl-3-methyl-6-methoxy-1,4-benzoquinone  (cytosol)
   Genes: peg.3950

8. 2-Octaprenyl-3-methyl-6-methoxy-1,4-benzoquinone ,NADPH2:oxygen, EC 1.14.13.-
   NADPH + O2 + 2-Octaprenyl-3-methyl-6-methoxy-1,4-benzoquinone → H2O + NADP + 2-Octaprenyl-3-methyl-5-hydroxy-6-methoxy-1,4-benzoquinone  (cytosol)
   Genes: peg.3448

Genes: peg.4328, peg.3448, peg.539, peg.713, peg.2150, peg.3952, peg.3449, peg.3950, peg.483

Subsystem: Ubiquinone Biosynthesis